Fe(II) oxidation in Diaphorobacter nitroreducens
Subsystem of Diaphorobacter-nitroreducens (paromita98/RECONSTRUCTION-OF-GENOME-SCALE-METABOLIC-MODEL), a genome-scale metabolic model of Diaphorobacter nitroreducens. It holds 18 reactions and 15 genes.

1. NADH dehydrogenase (ubiquinone-8 & 3 protons) (periplasm) (rxn08972_c0), EC 7.1.1.2, 1.6.5.3
   5 H+ [cytosol] + NADH [cytosol] + Ubiquinone-8 [cytosol] <-> NAD [cytosol] + 4 H+ [extracellular space] + Ubiquinol-8 [cytosol]
   Genes: NZ_CP016278_1_411524_413077

2. dihydronicotinamide adenine dinucleotide-coenzyme Q reductase (rxn08975_c0), EC 7.1.1.2, 1.6.5.3
   H+ + NADH + Ubiquinone-8 -> NAD + Ubiquinol-8  (cytosol)
   Genes: NZ_CP016278_1_411524_413077

3. Complex I dehydrogenase (rxn09523_c0), EC 7.1.1.2, 1.6.5.3
   H+ + NADH + Ubiquinone-6 -> NAD + Ubiquinol-6  (cytosol)
   Genes: NZ_CP016278_1_411524_413077

4. ubiquinol---cytochrome-c reductase (rxn12750_c0), EC 7.1.1.8, 1.10.2.2
   2 Cytochrome c3+ [extracellular space] + Ubiquinol-8 [extracellular space] -> 2 H+ [cytosol] + 2 Cytochrome c2+ [extracellular space] + Ubiquinone-8 [extracellular space]
   Genes: NZ_CP016278_1_2391447_2390092

5. NADH dehydrogenase (methylmenaquinone-7 & 4 protons) (rxn13729_c0), EC 7.1.1.2, 1.6.5.3
   5 H+ [cytosol] + NADH [cytosol] + methylmenaquinone 7 [cytosol] <-> NAD [cytosol] + 4 H+ [extracellular space] + methymenaquinol 7 [cytosol]
   Genes: NZ_CP016278_1_411524_413077

6. Ferrocytochrome-c:oxygen oxidoreductase (rxn00058_c0), EC 1.9.3.1
   4 H+ + O2 + 4 Cytochrome c2+ -> 2 H2O + 4 Cytochrome c3+  (cytosol)
   Genes: (NZ_CP016278_1_2137482_2136853 or NZ_CP016278_1_3944534_3945625) and (NZ_CP016278_1_2138941_2137544 or NZ_CP016278_1_3945733_3947292 or NZ_CP016278_1_521306_519336) and NZ_CP016278_1_3948390_3949202

7. Ubiquinol:ferricytochrome-c oxidoreductase (rxn06106_c0), EC 7.1.1.8, 1.10.2.2
   2 Cytochrome c3+ + QH2 -> 2 H+ + 2 Cytochrome c2+ + Q  (cytosol)
   Genes: NZ_CP016278_1_2391447_2390092

8. cytochrome-c reductase (menaquinol 7: 3 protons) (rxn10044_c0), EC 7.1.1.8, 1.10.2.2
   H+ [cytosol] + 2 Cytochrome c3+ [cytosol] + mql7 [cytosol] <-> 2 Cytochrome c2+ [cytosol] + 3 H+ [extracellular space] + Menaquinone 7 [cytosol]
   Genes: NZ_CP016278_1_2391447_2390092

9. quinone reductase (rxn05747_c0), EC 7.1.1.2, 1.6.5.3
   H+ + NADH + Menaquinone 7 -> NAD + mql7  (cytosol)
   Genes: NZ_CP016278_1_1118562_1119161 or NZ_CP016278_1_3183766_3183170 or NZ_CP016278_1_411524_413077

10. NADH dehydrogenase (menaquinone-7 & 4 protons) (rxn13727_c0), EC 7.1.1.2, 1.6.5.3
   5 H+ [cytosol] + NADH [cytosol] + Menaquinone 7 [cytosol] -> NAD [cytosol] + 4 H+ [extracellular space] + mql7 [cytosol]
   Genes: NZ_CP016278_1_411524_413077

11. NADH:ubiquinone oxidoreductase (rxn06108_c0), EC 7.1.1.2, 1.6.5.3
   H+ + NADH + Q -> NAD + QH2  (cytosol)
   Genes: (NZ_CP016278_1_2272891_2271641 and NZ_CP016278_1_2277726_2276713 and (NZ_CP016278_1_2281157_2279952 or NZ_CP016278_1_4005098_4006657) and NZ_CP016278_1_2283225_2281762) or NZ_CP016278_1_411524_413077

12. cytochrome-c reductase (ubiquinol8: 4 protons translocated) (rxn13689_c0), EC 7.1.1.8, 1.10.2.2
   2 Cytochrome c3+ [cytosol] + Ubiquinol-8 [cytosol] -> 2 Cytochrome c2+ [cytosol] + 2 H+ [extracellular space] + Ubiquinone-8 [cytosol]
   Genes: NZ_CP016278_1_2391447_2390092

13. NADH dehydrogenase (menaquinone-8 & 0 protons) (rxn08971_c0), EC 7.1.1.2, 1.6.5.3
   H+ + NADH + Menaquinone 8 -> NAD + Menaquinol 8  (cytosol)
   Genes: NZ_CP016278_1_411524_413077

14. NADH dehydrogenase (menaquinone-8 & 3 protons) (periplasm) (rxn08973_c0), EC 7.1.1.2, 1.6.5.3
   NAD [cytosol] + 3 H+ [extracellular space] + Menaquinol 8 [cytosol] -> 4 H+ [cytosol] + NADH [cytosol] + Menaquinone 8 [cytosol]
   Genes: NZ_CP016278_1_411524_413077

15. NADH dehydrogenase (menaquinone-8 & 2 protons) (rxn10123_c0), EC 7.1.1.2, 1.6.5.3
   3 H+ [cytosol] + NADH [cytosol] + Menaquinone 8 [cytosol] -> NAD [cytosol] + 2 H+ [extracellular space] + Menaquinol 8 [cytosol]
   Genes: NZ_CP016278_1_411524_413077

16. NADH dehydrogenase (demethylmenaquinone-8 & 3 protons) (periplasm) (rxn08974_c0), EC 7.1.1.2, 1.6.5.3
   NAD [cytosol] + 3 H+ [extracellular space] + 2-Demethylmenaquinol 8 [cytosol] -> 4 H+ [cytosol] + NADH [cytosol] + 2-Demethylmenaquinone 8 [cytosol]
   Genes: NZ_CP016278_1_411524_413077

17. quinone reductase (rxn08976_c0), EC 7.1.1.2, 1.6.5.3
   H+ + NADH + 2-Demethylmenaquinone 8 -> NAD + 2-Demethylmenaquinol 8  (cytosol)
   Genes: NZ_CP016278_1_1118562_1119161 or NZ_CP016278_1_3183766_3183170 or NZ_CP016278_1_411524_413077

18. NADH dehydrogenase (demethylmenaquinone-8 & 2.8 protons) (rxn10124_c0), EC 7.1.1.2, 1.6.5.3
   3.8 H+ [cytosol] + NADH [cytosol] + 2-Demethylmenaquinone 8 [cytosol] -> NAD [cytosol] + 2.8 H+ [extracellular space] + 2-Demethylmenaquinol 8 [cytosol]
   Genes: NZ_CP016278_1_411524_413077